100053.8 (emmamglass/ProbioticsAndWomensHealth): Glycolysis / Gluconeogenesis
Organism: Leptospira alexanderi
26 reactions and 43 genes.
The model file names no subsystems; reactions are grouped by the subsystem or pathway that their identifiers have in BiGG, VMH, KEGG or MetaCyc, so a group may be only a fragment of its pathway.
The model names genes by KEGG entries, such as lmay:DPV73_17545. These are probably homologs, not this organism's own genes.

- ALPHA-D-GLUCOSE + ATP <=> 6-O-phosphonato-alpha-D-glucopyranose + ADP + H+ in the cytosol. ATP:alpha-D-glucose 6-phosphotransferase (EC 2.7.1.1, 2.7.1.2), encoded by lmay:DPV73_17545.
- 6-O-phosphonato-alpha-D-glucopyranose <=> 6-O-phosphonato-beta-D-fructofuranose in the cytosol. RXN-6182 (EC 5.3.1.9), encoded by lmay:DPV73_02090 or bcw:Q7M_741.
- 1,6-di-O-phosphonato-beta-D-fructofuranose + H2O <=> Phosphate + 6-O-phosphonato-beta-D-fructofuranose in the cytosol. D-fructose 1,6-diphosphatase (EC 3.1.3.11), encoded by lwl:FHG68_09780.
- ATP + 6-O-phosphonato-beta-D-fructofuranose <=> ADP + H+ + 1,6-di-O-phosphonato-beta-D-fructofuranose in the cytosol. 6-phosphofructokinase (EC 2.7.1.11), encoded by lmay:DPV73_18620.
- 1,6-di-O-phosphonato-beta-D-fructofuranose <=> Glycerone-phosphate + Glyceraldehyde3-phosphate in the cytosol. 1,6-Diphosphofructose aldolase (EC 4.1.2.13), encoded by lst:LSS_19193.
- Glyceraldehyde3-phosphate <=> Glycerone-phosphate in the cytosol. Triosephosphate Isomerase (EC 5.3.1.1), encoded by lmay:DPV73_15520.
- NAD + Phosphate + Glyceraldehyde3-phosphate <=> NADH + H+ + 1,3-Bisphospho-D-glycerate in the cytosol. 3-phosphoglyceraldehyde dehydrogenase (EC 1.2.1.12, 1.2.1.59), encoded by lmay:DPV73_15510.
- 3-Phosphoglycerate + ATP <=> 1,3-Bisphospho-D-glycerate + ADP in the cytosol. 3-PGK (EC 2.7.2.3), encoded by laj:A0128_07775 or lil:LA_1703 or lbj:LBJ_1219 or dsd:GD606_04755.
- Oxaloacetate + ITP => IDP + CO2 + Phosphoenolpyruvate in the cytosol. Itp:Oxaloacetate Carboxy-Lyase (Adding Itp; Phosphoenolpyruvate-Forming) (EC 4.1.1.32), encoded by tbz:BK011_03200.
- Oxaloacetate + GTP <=> CO2 + GDP + Phosphoenolpyruvate in the cytosol. Gtp:Oxaloacetate Carboxy-Lyase (Adding Gtp;Phosphoenolpyruvate-Forming) (EC 4.1.1.32), encoded by tbz:BK011_03200.
- ADP + Phosphoenolpyruvate + H+ <=> ATP + Pyruvate in the cytosol. ATP:pyruvate 2-O-phosphotransferase (EC 2.7.1.40), encoded by lwl:FHG68_20755 or lwl:FHG68_14595.
- Pyruvate + TPP + H+ => CO2 + 2-Hydroxyethyl-ThPP in the cytosol. pyruvate dehydrogenase E1 component alpha subunit (EC 1.2.4.1, 2.2.1.6, 4.1.1.1), encoded by lmay:DPV73_11920 or lmay:DPV73_13180 or lkm:EFP84_00815 or lmay:DPV73_11915 or rub:GBA63_11955.
- Lipoamide + 2-Hydroxyethyl-ThPP <=> TPP + S-Acetyldihydrolipoamide in the cytosol. 2-(alpha-Hydroxyethyl)thiamine diphosphate:lipoamide (EC 1.2.4.1), encoded by lmay:DPV73_13180 or lkm:EFP84_00815.
- Acetyl-CoA + Dihydrolipoamide <=> CoA + S-Acetyldihydrolipoamide in the cytosol. DIHYDLIPACETRANS-RXN (EC 2.3.1.12), encoded by lmay:DPV73_13170.
- ATP + Oxaloacetate <=> ADP + CO2 + Phosphoenolpyruvate in the cytosol. ATP:oxaloacetate carboxy-lyase (transphosphorylating) (EC 4.1.1.49), encoded by lbj:LBJ_2789.
- 2-Phospho-D-glycerate <=> H2O + Phosphoenolpyruvate in the cytosol. 14-3-2-protein (EC 4.2.1.11), encoded by lmay:DPV73_12875.
- Ethanol + NAD <=> Acetaldehyde + NADH + H+ in the cytosol. ALCOHOL-DEHYDROG-RXN (EC 1.1.1.1, 1.1.1.71), encoded by bxe:Bxe_C1266 or tpe:Tpen_1516 or ecas:ECBG_00902 or caby:Cabys_569 or lbj:LBJ_2359 or lil:LA_0325.
- H2O + NAD + Acetaldehyde <=> NADH + Acetate + 2 H+ in the cytosol. Aldehyde Dehydrogenase, Putative (Aldh) (EC 1.2.1.3, 1.2.1.5), encoded by lmay:DPV73_02815 or sld:T261_0279.
- ATP + CoA + Acetate => PPi + AMP + Acetyl-CoA + H+ in the cytosol. Acetyl-Coa Synthetase (EC 6.2.1.1), encoded by lwl:FHG68_19020.
- Glucose-1-phosphate <=> D-glucose-6-phosphate in the cytosol. Phosphoglucomutase (EC 5.4.2.2, 5.4.2.5), encoded by stur:STURON_00823 or lwl:FHG68_09525.
- D-glucose-6-phosphate <=> beta-D-Glucose 6-phosphate in the cytosol. Glucose-6-Phosphate Isomerase (EC 5.1.3.15, 5.3.1.9), encoded by lmay:DPV73_02090 or bcw:Q7M_741.
- beta-D-Glucose + ATP <=> beta-D-Glucose 6-phosphate + ADP + H+ in the cytosol. Glucokinase (EC 2.7.1.1, 2.7.1.2), encoded by lmay:DPV73_17545.
- beta-D-Glucose 6-phosphate <=> D-fructose-6-phosphate in the cytosol. Glucose-6-Phosphate Isomerase (EC 5.3.1.9), encoded by lmay:DPV73_02090 or bcw:Q7M_741.
- Dihydrolipoamide-E + NAD <=> NADH + H+ + Enzyme N6-(lipoyl)lysine in the cytosol. Enzyme N6-(Dihydrolipoyl)Lysine:Nad+ Oxidoreductase; Dihydrolipoyl Dehydrogenase (EC 1.8.1.4), encoded by mln:A9174_04455 or lwl:FHG68_05945 or lwl:FHG68_13575 or lbl:LBL_1389.
- 3-Phosphoglycerate <=> 2-Phospho-D-glycerate in the cytosol. 2-Phospho-D-glycerate 2,3-phosphomutase (EC 5.4.2.1, 5.4.2.11, 5.4.2.12), encoded by paej:H70737_05665 or lie:LIF_B121 or aft:BBF96_06095 or lwl:FHG68_00965.
- D-Glucose <=> beta-D-Glucose in the cytosol. Aldose 1-epimerase (EC 5.1.3.3), encoded by lst:LSS_09429.